A KEGG organism pathway
Organism: Salmonella enterica subsp. enterica serovar Paratyphi C (Prokaryotes > Bacteria > Enterobacteria > Salmonella) (part 7 of 10)
The steps and any description are KEGG's general ones. This genome's genes are matched to them by orthology.

Further reactions
* Ubiquinone + NADH + H+ => Ubiquinol + NAD+. Ubiquinone + NADH + H+ + 4 H+ <=> Ubiquinol + NAD+ + 4 H+ (R11945, EC 7.1.1.2). Catalysed by NADH-quinone oxidoreductase subunit A: nuoA (SPC_1381); NADH-quinone oxidoreductase subunit B: nuoB (SPC_1382); NADH-quinone oxidoreductase subunit E: nuoE (SPC_1384); NADH-quinone oxidoreductase subunit F: nuoF (SPC_1385); NADH-quinone oxidoreductase subunit G: nuoG (SPC_1386); NADH-quinone oxidoreductase subunit H: nuoH (SPC_1387); NADH-quinone oxidoreductase subunit I: nuoI (SPC_1388); NADH-quinone oxidoreductase subunit J: nuoJ (SPC_1389); NADH-quinone oxidoreductase subunit K: nuoK (SPC_1390); NADH-quinone oxidoreductase subunit L: nuoL (SPC_1391); NADH-quinone oxidoreductase subunit M: nuoM (SPC_1392); NADH-quinone oxidoreductase subunit N: nuoN (SPC_1393); NADH-quinone oxidoreductase subunit C/D: nuoC (SPC_1383).
* D-Ribose 5-phosphate <=> 5-Phospho-alpha-D-ribose 1-diphosphate. ATP + D-Ribose 5-phosphate <=> AMP + 5-Phospho-alpha-D-ribose 1-diphosphate (R01049, EC 2.7.6.1). Catalysed by ribose-phosphate pyrophosphokinase: prsA (SPC_1952).
* 2-Oxoadipate <=> Glutaryl-CoA. 2-Oxoadipate + CoA + NAD+ <=> Glutaryl-CoA + CO2 + NADH + H+ (R01933, EC 1.2.1.-). Catalysed by 2-oxoglutarate dehydrogenase E2 component (dihydrolipoamide succinyltransferase): sucB (SPC_0734).
* Malonyl-[acyl-carrier protein] + Hexadecanoyl-[acp] <=> 3-Oxostearoyl-[acp]. Hexadecanoyl-[acp] + Malonyl-[acyl-carrier protein] <=> 3-Oxostearoyl-[acp] + Acyl-carrier protein + CO2 (R07762, EC 2.3.1.179, 2.3.1.41). Catalysed by 3-oxoacyl-[acyl-carrier-protein] synthase I: fabB; 3-oxoacyl-[acyl-carrier-protein] synthase II: fabF.
* 3-Oxostearoyl-[acp] <=> (3R)-3-Hydroxyoctadecanoyl-[acyl-carrier protein]. 3-Oxostearoyl-[acp] + NADPH + H+ <=> (3R)-3-Hydroxyoctadecanoyl-[acyl-carrier protein] + NADP+ (R07763, EC 1.1.1.100). Catalysed by 3-oxoacyl-[acyl-carrier protein] reductase: fabG.
* (3R)-3-Hydroxyoctadecanoyl-[acyl-carrier protein] <=> (2E)-Octadecenoyl-[acp]. (3R)-3-Hydroxyoctadecanoyl-[acyl-carrier protein] <=> (2E)-Octadecenoyl-[acp] + H2O (R07764, EC 2.3.1.-, 4.2.1.-). Catalysed by 3-hydroxyacyl-[acyl-carrier-protein] dehydratase: fabZ.
* (2E)-Octadecenoyl-[acp] <=> Octadecanoyl-[acyl-carrier protein]. (2E)-Octadecenoyl-[acp] + NADH + H+ <=> Octadecanoyl-[acyl-carrier protein] + NAD+ (R07765, EC 1.3.1.9). Catalysed by enoyl-[acyl-carrier protein] reductase I: fabI.
* Octanoic acid <=> [Lipoyl-carrier protein E2]-N6-octanoyl-L-lysine. ATP + Octanoic acid + Lipoyl-carrier protein E2 <=> [Lipoyl-carrier protein E2]-N6-octanoyl-L-lysine + AMP + Diphosphate (R12429, EC 6.3.1.20). Catalysed by lipoate---protein ligase: lplA (SPC_4708).
* Retinol <=> Retinal. Retinol + NAD+ <=> Retinal + NADH + H+ (R02124, EC 1.1.1.1). Catalysed by S-(hydroxymethyl)glutathione dehydrogenase / alcohol dehydrogenase: SPC_2108; alcohol dehydrogenase, propanol-preferring: adhP (SPC_2171).
* CoA <=> Acyl-carrier protein. CoA + Apo-[acyl-carrier protein] <=> Adenosine 3',5'-bisphosphate + Acyl-carrier protein (R01625, EC 2.7.8.7, 2.7.8.-). Catalysed by holo-[acyl-carrier protein] synthase: acpS (SPC_1072); enterobactin synthetase component D / holo-[acyl-carrier protein] synthase: entD (SPC_0596); 4'-phosphopantetheinyl transferase: SPC_3652.
* Acyl-carrier protein <=> Pantetheine 4'-phosphate. Acyl-carrier protein + H2O <=> Pantetheine 4'-phosphate + Apo-[acyl-carrier protein] (R01623, EC 3.1.4.14). Catalysed by acyl carrier protein phosphodiesterase: yajB (SPC_0414).
* Pantetheine 4'-phosphate <=> Dephospho-CoA. Dephospho-CoA + H2O <=> Pantetheine 4'-phosphate + AMP (R03036, EC 3.6.1.9). Catalysed by nucleoside triphosphate diphosphatase: mazG (SPC_3004).
* Acetoacetyl-CoA <=> Acetoacetate. Acetoacetyl-CoA + Acetate <=> Acetoacetate + Acetyl-CoA (R01359, EC 2.8.3.8). Catalysed by acetate CoA-transferase: ydiF (SPC_2373).
* (S)-3-Hydroxybutanoyl-CoA <=> (R)-3-Hydroxybutanoyl-CoA (R03276, EC 5.1.2.3). Catalysed by 3-hydroxyacyl-CoA dehydrogenase / enoyl-CoA hydratase / 3-hydroxybutyryl-CoA epimerase: yfcX; 3-hydroxyacyl-CoA dehydrogenase / enoyl-CoA hydratase / 3-hydroxybutyryl-CoA epimerase / enoyl-CoA isomerase: fadB.
* 3-Oxopropanoate <=> beta-Alanine. beta-Alanine + 2-Oxoglutarate <=> 3-Oxopropanoate + L-Glutamate (R00908, EC 2.6.1.19). Catalysed by 4-aminobutyrate aminotransferase / (S)-3-amino-2-methylpropionate transaminase / 5-aminovalerate transaminase: gabT.
* Propanoyl-CoA <=> Propanoyl phosphate. Propanoyl-CoA + Orthophosphate <=> Propanoyl phosphate + CoA (R00921, EC 2.3.1.222, 2.3.1.8). Catalysed by phosphate acetyltransferase: pta; phosphate propanoyltransferase: pduL (SPC_1667).
* Propanoyl-CoA <=> 2-Methylacetoacetyl-CoA. Propanoyl-CoA + Acetyl-CoA <=> CoA + 2-Methylacetoacetyl-CoA (R00927, EC 2.3.1.16). Catalysed by acetyl-CoA acyltransferase: yfcY, fadA.
* 2,5-Dichloro-4-oxohex-2-enedioate <=> 2,5-Dichloro-carboxymethylenebut-2-en-4-olide. 2,5-Dichloro-carboxymethylenebut-2-en-4-olide + H2O <=> 2,5-Dichloro-4-oxohex-2-enedioate (R06835, EC 3.1.1.45). Catalysed by carboxymethylenebutenolidase: ysgA (SPC_4075).
* Fumarate <=> L-Aspartate. L-Aspartate <=> Fumarate + Ammonia (R00490, EC 4.3.1.1). Catalysed by aspartate ammonia-lyase: aspA (SPC_4476).
* L-Glutamate <=> L-Glutamine. L-Glutamine + H2O <=> L-Glutamate + Ammonia (R00256, EC 6.3.5.5). Catalysed by carbamoyl-phosphate synthase large subunit: carB; carbamoyl-phosphate synthase small subunit: carA.
* 2-Oxoglutaramate <=> 2-Oxoglutarate. 2-Oxoglutaramate + H2O <=> 2-Oxoglutarate + Ammonia (R00269, EC 3.5.1.3). Catalysed by omega-amidase: yafV (SPC_0319).
* L-Glutamate <=> D-Glutamate (R00260, EC 5.1.1.3). Catalysed by glutamate racemase: murI (SPC_4239).
* 2-Oxoglutarate <=> L-Glutamate. 2 L-Glutamate + NADP+ <=> L-Glutamine + 2-Oxoglutarate + NADPH + H+ (R00114, EC 1.4.1.13). Catalysed by glutamate synthase (NADPH) large chain: gltB; glutamate synthase (NADPH) small chain: gltD.
* L-Glutamate <=> (S)-1-Pyrroline-5-carboxylate. (S)-1-Pyrroline-5-carboxylate + NAD+ + 2 H2O <=> L-Glutamate + NADH + H+ (R00707, EC 1.2.1.88). Catalysed by RHH-type transcriptional regulator, proline utilization regulon repressor / proline dehydrogenase / delta 1-pyrroline-5-carboxylate dehydrogenase: putA.
* 2-Oxoglutarate <=> L-Glutamate. L-Glutamate + NAD+ + H2O <=> 2-Oxoglutarate + Ammonia + NADH + H+ (R00243, EC 1.4.1.3). Catalysed by glutamate dehydrogenase (NAD(P)+): SPC_1935.
* Glyoxylate <=> 2-Hydroxy-3-oxopropanoate. 2 Glyoxylate <=> 2-Hydroxy-3-oxopropanoate + CO2 (R00013, EC 4.1.1.47). Catalysed by tartronate-semialdehyde synthase: gcl (SPC_0532).
* 2-Hydroxy-3-oxopropanoate <=> 2-Dehydro-3-deoxy-D-glucarate. 2-Hydroxy-3-oxopropanoate + Pyruvate <=> 2-Dehydro-3-deoxy-D-glucarate (R03277, EC 4.1.2.20). Catalysed by 2-dehydro-3-deoxyglucarate aldolase: garL (SPC_3325).
* Glyoxylate <=> Glycolate. Glycolate + NADP+ <=> Glyoxylate + NADPH + H+ (R00465, EC 1.1.1.79). Catalysed by glyoxylate/hydroxypyruvate/2-ketogluconate reductase: yiaE; glyoxylate/hydroxypyruvate reductase: ycdW.
* (4R)-4-Hydroxy-2-oxoglutarate <=> L-erythro-4-Hydroxyglutamate. L-erythro-4-Hydroxyglutamate + 2-Oxoglutarate <=> (4R)-4-Hydroxy-2-oxoglutarate + L-Glutamate (R05052, EC 2.6.1.1). Catalysed by aspartate aminotransferase: aspC.
* L-erythro-4-Hydroxyglutamate <=> L-1-Pyrroline-3-hydroxy-5-carboxylate. L-1-Pyrroline-3-hydroxy-5-carboxylate + NAD+ + 2 H2O <=> L-erythro-4-Hydroxyglutamate + NADH + H+ (R04444, EC 1.2.1.88). Catalysed by RHH-type transcriptional regulator, proline utilization regulon repressor / proline dehydrogenase / delta 1-pyrroline-5-carboxylate dehydrogenase: putA.
* L-erythro-4-Hydroxyglutamate <=> L-1-Pyrroline-3-hydroxy-5-carboxylate. L-1-Pyrroline-3-hydroxy-5-carboxylate + NADP+ + 2 H2O <=> L-erythro-4-Hydroxyglutamate + NADPH + H+ (R04445, EC 1.2.1.88). Catalysed by RHH-type transcriptional regulator, proline utilization regulon repressor / proline dehydrogenase / delta 1-pyrroline-5-carboxylate dehydrogenase: putA.
* L-erythro-4-Hydroxyglutamate <=> L-4-Hydroxyglutamate semialdehyde. L-erythro-4-Hydroxyglutamate + NADH + H+ <=> L-4-Hydroxyglutamate semialdehyde + NAD+ + H2O (R05051, EC 1.2.1.88). Catalysed by RHH-type transcriptional regulator, proline utilization regulon repressor / proline dehydrogenase / delta 1-pyrroline-5-carboxylate dehydrogenase: putA.
* Pyridoxine <=> Pyridoxine phosphate. ATP + Pyridoxine <=> ADP + Pyridoxine phosphate (R01909, EC 2.7.1.35). Catalysed by pyridoxine kinase: pdxK (SPC_1224), pdxY (SPC_2281).
* Pyridoxine <=> Pyridoxine phosphate. Pyridoxine + Orthophosphate <=> Pyridoxine phosphate + H2O (R01911, EC 3.1.3.74). Catalysed by sugar-phosphatase / pyridoxal phosphatase: yigL (SPC_4069).
* Hydroxypyruvate <=> 2-Hydroxy-3-oxopropanoate (R01394, EC 5.3.1.22). Catalysed by hydroxypyruvate isomerase: SPC_0533.
* Glycine <=> L-2-Amino-3-oxobutanoic acid. Acetyl-CoA + Glycine <=> CoA + L-2-Amino-3-oxobutanoic acid (R00371, EC 2.3.1.29). Catalysed by glycine C-acetyltransferase: kbl (SPC_3791).
* Glycine <=> L-Threonine. L-Threonine <=> Glycine + Acetaldehyde (R00751, EC 4.1.2.48). Catalysed by threonine aldolase: ybjU (SPC_0936).
* L-Threonine <=> L-2-Amino-3-oxobutanoic acid. L-Threonine + NAD+ <=> L-2-Amino-3-oxobutanoic acid + NADH + H+ (R01465, EC 1.1.1.103). Catalysed by threonine 3-dehydrogenase: tdh (SPC_3790).
* Ammonia <=> Hydroxylamine. Ammonia + NAD+ + H2O <=> Hydroxylamine + NADH + H+ (R00143, EC 1.7.99.1). Catalysed by hydroxylamine reductase: hcp (SPC_0939).
* Ammonia <=> Carbamoyl phosphate. ATP + Ammonia + HCO3- <=> ADP + Carbamoyl phosphate + H2O (R00150, EC 2.7.2.2). Catalysed by carbamate kinase: arcC (SPC_0546), SPC_4598.
* Carbamoyl phosphate + Oxamate <=> Oxalureate. Carbamoyl phosphate + Oxamate <=> Orthophosphate + Oxalureate (R02937, EC 2.1.3.5). Catalysed by oxamate carbamoyltransferase subunit AllF: fdrA (SPC_0543); oxamate carbamoyltransferase subunit AllG: ylbE (SPC_0544); oxamate carbamoyltransferase subunit AllH: ylbF (SPC_0545).
* L-Aspartate <=> D-Aspartate (R00491, EC 5.1.1.13). Catalysed by aspartate racemase: SPC_4647.
* Pyruvate <=> (S)-Lactate. (S)-Lactate + 2 Ferricytochrome c <=> Pyruvate + 2 Ferrocytochrome c + 2 H+ (R00196, EC 1.1.2.3). Catalysed by L-lactate dehydrogenase (cytochrome): lctD (SPC_3776).
* Acetate <=> Acetyl adenylate. ATP + Acetate <=> Diphosphate + Acetyl adenylate (R00316, EC 6.2.1.1). Catalysed by acetyl-CoA synthetase: acs.
* Acetyl adenylate <=> Acetyl-CoA. Acetyl adenylate + CoA <=> AMP + Acetyl-CoA (R00236, EC 6.2.1.1). Catalysed by acetyl-CoA synthetase: acs.
* Acetaldehyde <=> Acetate. Acetaldehyde + NADP+ + H2O <=> Acetate + NADPH + H+ (R00711, EC 1.2.1.-). Catalysed by aldehyde dehydrogenase: aldB (SPC_3760).
* Acetaldehyde <=> Phosphonoacetaldehyde. Phosphonoacetaldehyde + H2O <=> Acetaldehyde + Orthophosphate (R00747, EC 3.11.1.1). Catalysed by phosphonoacetaldehyde hydrolase: phnX (SPC_0444).
* Acetyl phosphate <=> Acetate. Acetyl phosphate + H2O <=> Acetate + Orthophosphate (R00317, EC 3.6.1.7). Catalysed by acylphosphatase: yccX (SPC_2666).
* Pyruvate <=> Acetyl-CoA. Acetyl-CoA + Formate <=> CoA + Pyruvate (R00212, EC 2.3.1.54). Catalysed by formate C-acetyltransferase: pflB (SPC_0972), tdcE (SPC_3317).
* Pyruvate <=> (R)-Lactate. (R)-Lactate + NAD+ <=> Pyruvate + NADH + H+ (R00704, EC 1.1.1.28). Catalysed by D-lactate dehydrogenase (quinone): dld (SPC_1536); D-lactate dehydrogenase: ldhA (SPC_2088).
* Pyruvate <=> L-Cysteine. L-Cysteine + H2O <=> Hydrogen sulfide + Pyruvate + Ammonia (R00782, EC 4.4.1.13, 4.4.1.28). Catalysed by cysteine-S-conjugate beta-lyase: metC; cysteine-S-conjugate beta-lyase: SPC_2181, malY; L-cysteine desulfidase: SPC_0472.
* L-Cystine <=> Thiocysteine. L-Cystine + H2O <=> Pyruvate + Ammonia + Thiocysteine (R02408, EC 4.4.1.13). Catalysed by cysteine-S-conjugate beta-lyase: metC; cysteine-S-conjugate beta-lyase: SPC_2181, malY.
* L-Cysteate <=> 3-Sulfopyruvate. L-Cysteate + 2-Oxoglutarate <=> 3-Sulfopyruvate + L-Glutamate (R02433, EC 2.6.1.1). Catalysed by aspartate aminotransferase: aspC.
* D-Alanine <=> D-Alanyl-D-alanine. ATP + 2 D-Alanine <=> ADP + Orthophosphate + D-Alanyl-D-alanine (R01150, EC 6.3.2.4). Catalysed by D-alanine-D-alanine ligase: ddl (SPC_0139), ddl (SPC_0390).
* Pyruvate <=> Mercaptopyruvate. Mercaptopyruvate + Thioredoxin <=> Hydrogen sulfide + Pyruvate + Thioredoxin disulfide (R03105, EC 2.8.1.2). Catalysed by thiosulfate/3-mercaptopyruvate sulfurtransferase: sseA (SPC_1121).
* L-Cysteine <=> D-Cysteine (R00903, EC 5.1.1.10). Catalysed by amino-acid racemase: ygeA.
* D-Cysteine <=> Pyruvate. D-Cysteine + H2O <=> Hydrogen sulfide + Ammonia + Pyruvate (R01874, EC 4.4.1.15). Catalysed by D-cysteine desulfhydrase: yedO (SPC_1761).
* Pyruvate <=> Acetate. Pyruvate + Ubiquinone + H2O <=> Acetate + Ubiquinol + CO2 (R03145, EC 1.2.5.1). Catalysed by pyruvate dehydrogenase (quinone): poxB (SPC_0937).
* 3-Sulfinylpyruvate <=> 3-Sulfino-L-alanine. 3-Sulfino-L-alanine + 2-Oxoglutarate <=> 3-Sulfinylpyruvate + L-Glutamate (R02619, EC 2.6.1.1). Catalysed by aspartate aminotransferase: aspC.
* L-Cysteine + [Enzyme]-cysteine <=> [Enzyme]-S-sulfanylcysteine. [Enzyme]-cysteine + L-Cysteine <=> [Enzyme]-S-sulfanylcysteine + L-Alanine (R07460, EC 2.8.1.7). Catalysed by cysteine desulfurase: nifS (SPC_1108).
* Pyruvate <=> (R)-Lactate. (R)-Lactate + Quinone <=> Pyruvate + Hydroquinone (R11591, EC 1.1.5.12). Catalysed by D-lactate dehydrogenase (quinone): dld.
* Mercaptopyruvate <=> L-Cysteine. L-Cysteine + 2-Oxoglutarate <=> Mercaptopyruvate + Glutamate (R00896, EC 2.6.1.1). Catalysed by aspartate aminotransferase: aspC.
* Methylglyoxal <=> Hydroxyacetone. Methylglyoxal + NADPH + H+ <=> Hydroxyacetone + NADP+ (R02528, EC 1.1.1.-). Catalysed by NADP-dependent alcohol dehydrogenase: yqhD (SPC_3235).
* Methylglyoxal <=> Hydroxyacetone. Methylglyoxal + NADH + H+ <=> Hydroxyacetone + NAD+ (R10718, EC 1.1.1.-). Catalysed by methylglyoxal reductase: ydjG (SPC_2442).
* Phosphoenolpyruvate <=> Pyruvate. Nucleoside triphosphate + Pyruvate <=> NDP + Phosphoenolpyruvate (R02320, EC 2.7.1.40). Catalysed by pyruvate kinase: pykA, pykF.
* Oxaloacetate <=> L-Aspartate. L-Aspartate + H2O + Oxygen <=> Oxaloacetate + Ammonia + Hydrogen peroxide (R00357, EC 1.4.3.16). Catalysed by L-aspartate oxidase: nadB.
* Oxaloacetate <=> Pyruvate. Oxaloacetate + 2 Sodium cation <=> Pyruvate + CO2 + 2 Sodium cation (R12212, EC 7.2.4.2). Catalysed by oxaloacetate decarboxylase (Na+ extruding) subunit alpha: oadA (SPC_0059), oadA (SPC_0763), oadA (SPC_3422); oxaloacetate decarboxylase (Na+ extruding) subunit gamma: oadG (SPC_0060), oadG (SPC_0762), oadG (SPC_3423); carboxybiotin decarboxylase: oadB (SPC_0058), oadB (SPC_0764), oadB (SPC_3421).
* L-Threonine <=> L-Threonine O-3-phosphate. L-Threonine + ATP <=> L-Threonine O-3-phosphate + ADP (R06531, EC 2.7.1.177). Catalysed by L-threonine kinase: pduX (SPC_1656).
* L-Threonine O-3-phosphate <=> D-1-Aminopropan-2-ol O-phosphate. L-Threonine O-3-phosphate <=> D-1-Aminopropan-2-ol O-phosphate + CO2 (R06530, EC 4.1.1.81). Catalysed by threonine-phosphate decarboxylase: SPC_0660.
* 2-Oxoglutarate <=> Succinyl-CoA. 2-Oxoglutarate + CoA + NAD+ <=> Succinyl-CoA + CO2 + NADH + H+ (R08549, EC 1.2.1.105). Catalysed by 2-oxoglutarate dehydrogenase E1 component: sucA (SPC_0733); 2-oxoglutarate dehydrogenase E2 component (dihydrolipoamide succinyltransferase): sucB.
* L-Glutamine <=> D-Glutamine (R00579, EC 5.1.1.10). Catalysed by amino-acid racemase: ygeA.
* (3S)-Citramalyl-CoA <=> Itaconyl-CoA. (3S)-Citramalyl-CoA <=> Itaconyl-CoA + H2O (R02491, EC 4.2.1.56). Catalysed by itaconyl-CoA hydratase: SPC_3186.
* Succinate semialdehyde <=> 2,4-Dihydroxyhept-2-enedioate. Succinate semialdehyde + Pyruvate <=> 2,4-Dihydroxyhept-2-enedioate (R01647, EC 4.1.2.52). Catalysed by 4-hydroxy-2-oxoheptanedioate aldolase: hpcH (SPC_2644).
* 4-Hydroxybutanoic acid <=> Succinate semialdehyde. 4-Hydroxybutanoic acid + NAD+ <=> Succinate semialdehyde + NADH + H+ (R01644, EC 1.1.1.61). Catalysed by 4-hydroxybutyrate dehydrogenase / sulfolactaldehyde 3-reductase: yihU.
* 2-Methylpropanoyl-CoA <=> 2-Methylprop-2-enoyl-CoA. 2-Methylpropanoyl-CoA + Acceptor <=> 2-Methylprop-2-enoyl-CoA + Reduced acceptor (R02661, EC 1.3.8.7). Catalysed by acyl-CoA dehydrogenase: SPC_0856.
* 2-Methylprop-2-enoyl-CoA <=> (S)-3-Hydroxyisobutyryl-CoA. 2-Methylprop-2-enoyl-CoA + H2O <=> (S)-3-Hydroxyisobutyryl-CoA (R04224, EC 4.2.1.17). Catalysed by 3-hydroxyacyl-CoA dehydrogenase / enoyl-CoA hydratase / 3-hydroxybutyryl-CoA epimerase: yfcX; 3-hydroxyacyl-CoA dehydrogenase / enoyl-CoA hydratase / 3-hydroxybutyryl-CoA epimerase / enoyl-CoA isomerase: fadB.
* (S)-Methylmalonate semialdehyde <=> L-3-Aminoisobutanoate. L-3-Aminoisobutanoate + 2-Oxoglutarate <=> (S)-Methylmalonate semialdehyde + L-Glutamate (R04188, EC 2.6.1.22). Catalysed by 4-aminobutyrate aminotransferase / (S)-3-amino-2-methylpropionate transaminase / 5-aminovalerate transaminase: gabT.
* (9Z,12Z,15Z)-Octadecatrienoic acid <=> Phosphatidylcholine. Phosphatidylcholine + H2O <=> 1-Acyl-sn-glycero-3-phosphocholine + (9Z,12Z,15Z)-Octadecatrienoic acid (R07859, EC 3.1.1.4). Catalysed by phospholipase A1/A2: pldA (SPC_4064).
* (9Z,12Z,15Z)-Octadecatrienoic acid <=> Phosphatidylcholine. Phosphatidylcholine + H2O <=> 2-Acyl-sn-glycero-3-phosphocholine + (9Z,12Z,15Z)-Octadecatrienoic acid (R07860, EC 3.1.1.32). Catalysed by phospholipase A1/A2: pldA.
* D-Phenylalanine <=> Phenylpyruvate. D-Phenylalanine + H2O + Quinone <=> Phenylpyruvate + Ammonia + Hydroquinone (R01374, EC 1.4.5.1). Catalysed by D-amino-acid dehydrogenase: dadA (SPC_1926).
* 2,5-Dihydroxybenzoate <=> Maleylpyruvate. 2,5-Dihydroxybenzoate + Oxygen <=> Maleylpyruvate (R02656, EC 1.13.11.4). Catalysed by gentisate 1,2-dioxygenase: SPC_1524.
* 3-Fumarylpyruvate <=> Fumarate + Pyruvate. 3-Fumarylpyruvate + H2O <=> Fumarate + Pyruvate (R01085, EC 3.7.1.20). Catalysed by fumarylpyruvate hydrolase: SPC_1525.
* L-Phenylalanine <=> N-Acetyl-L-phenylalanine. Acetyl-CoA + L-Phenylalanine <=> CoA + N-Acetyl-L-phenylalanine (R00693, EC 2.3.1.53). Catalysed by L-phenylalanine/L-methionine N-acetyltransferase: yhhY (SPC_3614).
* L-Phenylalanine <=> 2-Phenylacetamide. L-Phenylalanine + Oxygen <=> 2-Phenylacetamide + CO2 (R00698, EC 1.11.1.21). Catalysed by catalase-peroxidase: katG (SPC_4216).
* 4-Hydroxyphenylacetate <=> 3,4-Dihydroxyphenylacetate. 4-Hydroxyphenylacetate + Oxygen + NADH + H+ <=> 3,4-Dihydroxyphenylacetate + NAD+ + H2O (R02698, EC 1.14.14.9). Catalysed by 4-hydroxyphenylacetate 3-monooxygenase: hpaB (SPC_2651); flavin reductase (NADH): hpaC.
* Mandelonitrile <=> Prunasin. Prunasin + H2O <=> Mandelonitrile + D-Glucose (R02558, EC 3.2.1.21). Catalysed by beta-glucosidase: bglX (SPC_1537).
* Prunasin <=> Amygdalin. Prunasin + D-Glucose <=> Amygdalin + H2O (R02985, EC 3.2.1.21). Catalysed by beta-glucosidase: bglX.
* Quercetin <=> Isoquercitrin. Isoquercitrin + H2O <=> Quercetin + beta-D-Glucose (R13065, EC 3.2.1.21). Catalysed by beta-glucosidase: bglX.
* 4-Coumaryl alcohol <=> p-Hydroxyphenyl lignin (R04007, EC 1.11.1.21). Catalysed by catalase-peroxidase: katG.
* Coniferyl alcohol <=> Guaiacyl lignin (R02596, EC 1.11.1.21). Catalysed by catalase-peroxidase: katG.
* Sinapyl alcohol <=> Syringyl lignin (R03919, EC 1.11.1.21). Catalysed by catalase-peroxidase: katG.
* Itaconate <=> Itaconyl-CoA. ATP + Itaconate + CoA <=> ADP + Orthophosphate + Itaconyl-CoA (R02404, EC 6.2.1.5). Catalysed by succinyl-CoA synthetase alpha subunit: sucD; succinyl-CoA synthetase beta subunit: sucC.
* Itaconate <=> Itaconyl-CoA. Succinyl-CoA + Itaconate <=> Succinate + Itaconyl-CoA (R02407, EC 2.8.3.-). Catalysed by itaconate CoA-transferase: SPC_3185.
* Glycerone phosphate <=> Methylglyoxal. Glycerone phosphate <=> Methylglyoxal + Orthophosphate (R01016, EC 4.2.3.3). Catalysed by methylglyoxal synthase: mgsA (SPC_2673).
* D-Ribulose 5-phosphate <=> D-Ribulose. ATP + D-Ribulose <=> ADP + D-Ribulose 5-phosphate (R01526, EC 2.7.1.16). Catalysed by L-ribulokinase: araB (SPC_0110).
* GTP <=> GMP. GTP + H2O <=> GMP + Diphosphate (R00426, EC 3.6.1.9). Catalysed by nucleoside triphosphate diphosphatase: mazG.
* GTP <=> Guanosine 3'-diphosphate 5'-triphosphate. ATP + GTP <=> AMP + Guanosine 3'-diphosphate 5'-triphosphate (R00429, EC 2.7.6.5). Catalysed by GTP pyrophosphokinase: relA (SPC_3013); GTP diphosphokinase / guanosine-3',5'-bis(diphosphate) 3'-diphosphatase: spoT (SPC_3824).
* Guanosine 3'-diphosphate 5'-triphosphate <=> Guanosine 3',5'-bis(diphosphate). Guanosine 3'-diphosphate 5'-triphosphate + H2O <=> Guanosine 3',5'-bis(diphosphate) + Orthophosphate (R03409, EC 3.6.1.11, 3.6.1.40). Catalysed by exopolyphosphatase / guanosine-5'-triphosphate,3'-diphosphate pyrophosphatase: ppx (SPC_1154), gppA (SPC_4027).
* Guanosine 3',5'-bis(diphosphate) <=> GDP. Guanosine 3',5'-bis(diphosphate) + H2O <=> GDP + Diphosphate (R00336, EC 3.1.7.2). Catalysed by GTP diphosphokinase / guanosine-3',5'-bis(diphosphate) 3'-diphosphatase: spoT.
* GDP <=> GTP. GTP + Pyruvate <=> GDP + Phosphoenolpyruvate (R00430, EC 2.7.1.40). Catalysed by pyruvate kinase: pykA, pykF.
* GTP <=> 3',5'-Cyclic GMP. GTP <=> 3',5'-Cyclic GMP + Diphosphate (R00434, EC 4.6.1.1). Catalysed by adenylate cyclase, class 1: cyaA (SPC_4049).
* GMP <=> Guanosine. ATP + Guanosine <=> ADP + GMP (R01228, EC 2.7.1.73). Catalysed by inosine kinase: gsk (SPC_0506).
* Guanine <=> GMP. GMP + Diphosphate <=> Guanine + 5-Phospho-alpha-D-ribose 1-diphosphate (R01229, EC 2.4.2.22, 2.4.2.8). Catalysed by hypoxanthine phosphoribosyltransferase: hpt (SPC_0183); xanthine phosphoribosyltransferase: gpt (SPC_0328).
* Xanthine <=> Xanthosine 5'-phosphate. Xanthosine 5'-phosphate + Diphosphate <=> Xanthine + 5-Phospho-alpha-D-ribose 1-diphosphate (R02142, EC 2.4.2.22, 2.4.2.8). Catalysed by hypoxanthine phosphoribosyltransferase: hpt; xanthine phosphoribosyltransferase: gpt.
* Xanthosine 5'-phosphate <=> Xanthosine. Xanthosine 5'-phosphate + H2O <=> Xanthosine + Orthophosphate (R02719, EC 3.1.3.5). Catalysed by 5'-nucleotidase: nagD; 5'/3'-nucleotidase: surE; 5'-nucleotidase / UDP-sugar diphosphatase: ushA.
* Xanthosine <=> Xanthine. Xanthosine + Orthophosphate <=> Xanthine + alpha-D-Ribose 1-phosphate (R02297, EC 2.4.2.1). Catalysed by purine-nucleoside phosphorylase: xapA; purine-nucleoside phosphorylase: deoD; purine/pyrimidine-nucleoside phosphorylase: yaiE.
* dGTP <=> dGMP. dGTP + H2O <=> dGMP + Diphosphate (R01855, EC 3.6.1.-). Catalysed by XTP/dITP diphosphohydrolase: yggV (SPC_3168).
* dGTP <=> Deoxyguanosine. dGTP + H2O <=> Deoxyguanosine + Triphosphate (R01856, EC 3.1.5.1). Catalysed by dGTPase: dgt (SPC_0224).
* Deoxyguanosine <=> dGMP. dGMP + H2O <=> Deoxyguanosine + Orthophosphate (R01968, EC 3.1.3.5, 3.1.3.89). Catalysed by 5'-nucleotidase: nagD; 5'/3'-nucleotidase: surE; 5'-deoxynucleotidase: SPC_1376; 5'-nucleotidase / UDP-sugar diphosphatase: ushA.
* Deoxyguanosine <=> Guanine. Deoxyguanosine + Orthophosphate <=> Guanine + 2-Deoxy-D-ribose 1-phosphate (R01969, EC 2.4.2.1). Catalysed by purine-nucleoside phosphorylase: xapA; purine-nucleoside phosphorylase: deoD.
* GTP <=> dGTP. GTP + Formate <=> dGTP + CO2 + H2O (R11633, EC 1.1.98.6). Catalysed by ribonucleoside-triphosphate reductase (formate): nrdD (SPC_4584).
* Dihydrofolate <=> Folate. Dihydrofolate + NAD+ <=> Folate + NADH + H+ (R02235, EC 1.5.1.3). Catalysed by dihydrofolate reductase: folA.
* Folate <=> Tetrahydrofolate. Tetrahydrofolate + 2 NAD+ <=> Folate + 2 NADH + 2 H+ (R00937, EC 1.5.1.3). Catalysed by dihydrofolate reductase: folA.
* Tetrahydrofolate <=> 10-Formyltetrahydrofolate. 10-Formyltetrahydrofolate + H2O <=> Formate + Tetrahydrofolate (R00944, EC 3.5.1.10). Catalysed by formyltetrahydrofolate deformylase: purU (SPC_1973).
* Folinic acid <=> 5,10-Methenyltetrahydrofolate. ATP + Folinic acid + H+ <=> ADP + Orthophosphate + 5,10-Methenyltetrahydrofolate (R02301, EC 6.3.3.2). Catalysed by 5-formyltetrahydrofolate cyclo-ligase: ygfA (SPC_3122).
* Tetrahydrofolate <=> 10-Formyltetrahydrofolate. L-Methionyl-tRNA + 10-Formyltetrahydrofolate <=> Tetrahydrofolate + N-Formylmethionyl-tRNA (R03940, EC 2.1.2.9). Catalysed by methionyl-tRNA formyltransferase: fmt (SPC_3476).
* Tetrahydrofolate <=> 5,10-Methenyltetrahydrofolate. 5'-Phosphoribosylglycinamide + 5,10-Methenyltetrahydrofolate + H2O <=> 5'-Phosphoribosyl-N-formylglycinamide + Tetrahydrofolate (R04326, EC 2.1.2.2). Catalysed by phosphoribosylglycinamide formyltransferase 1: purN.
* Folate <=> Tetrahydrofolate. Tetrahydrofolate + 2 NADP+ <=> Folate + 2 NADPH + 2 H+ (R00940, EC 1.5.1.3). Catalysed by dihydrofolate reductase: folA.
* Dihydrofolate <=> Folate. Dihydrofolate + NADP+ <=> Folate + NADPH + H+ (R02236, EC 1.5.1.3). Catalysed by dihydrofolate reductase: folA.
* Hydrogen sulfide <=> Thiosulfate. Thiosulfate + Menaquinol <=> Sulfite + Hydrogen sulfide + Menaquinone (R10149, EC 1.8.5.5). Catalysed by thiosulfate reductase / polysulfide reductase chain A: phsA (SPC_1649); thiosulfate reductase electron transport protein: phsB (SPC_1650); thiosulfate reductase cytochrome b subunit: phsC (SPC_1651).
* Thiosulfate <=> Sulfite. Thiosulfate + Cyanide ion <=> Sulfite + Thiocyanate (R01931, EC 2.8.1.1). Catalysed by thiosulfate/3-mercaptopyruvate sulfurtransferase: sseA; thiosulfate sulfurtransferase: glpE (SPC_3594); thiosulfate sulfurtransferase: pspE (SPC_2046).
* P1,P4-Bis(5'-adenosyl)tetraphosphate <=> ADP. P1,P4-Bis(5'-adenosyl)tetraphosphate + H2O <=> 2 ADP (R00125, EC 3.6.1.41). Catalysed by bis(5'-nucleosyl)-tetraphosphatase (symmetrical): apaH (SPC_0095).
* AMP <=> Adenine. AMP + H2O <=> Adenine + D-Ribose 5-phosphate (R00182, EC 3.2.2.4). Catalysed by AMP nucleosidase: amn (SPC_1711); pyrimidine/purine-5'-nucleotide nucleosidase: ygdH (SPC_3026).
* Adenosine <=> Adenine. Adenosine + Orthophosphate <=> Adenine + alpha-D-Ribose 1-phosphate (R01561, EC 2.4.2.1). Catalysed by purine-nucleoside phosphorylase: xapA; purine-nucleoside phosphorylase: deoD; purine-nucleoside/S-methyl-5'-thioadenosine phosphorylase / adenosine deaminase: yfiH; purine/pyrimidine-nucleoside phosphorylase: yaiE.
* AMP <=> Adenine. AMP + Diphosphate <=> Adenine + 5-Phospho-alpha-D-ribose 1-diphosphate (R00190, EC 2.4.2.7). Catalysed by adenine phosphoribosyltransferase: apt (SPC_0497).
* ATP <=> AMP. ATP + H2O <=> AMP + Diphosphate (R00087, EC 3.6.1.9). Catalysed by nucleoside triphosphate diphosphatase: mazG.
* ATP <=> 3',5'-Cyclic AMP. ATP <=> 3',5'-Cyclic AMP + Diphosphate (R00089, EC 4.6.1.1). Catalysed by adenylate cyclase, class 1: cyaA.

This pathway is Metabolic pathways - Salmonella enterica subsp. enterica serovar Paratyphi C.
KEGG pathway sei01100
